HepG2_ecModel (SysBioChalmers/EnzymeConstrained_humanModels): Reactions with no subsystem (part 11 of 17)
Organism: an organism or community that the file does not name
5228 reactions and 2070 genes.

2535. (arm)
   (9Z,12Z,15Z,18Z)-TTA -> pmet_HMR_0416  (extracellular)
   Genes: FABP3 or SLC27A1 or CD36 or SLC27A3 or FABP1 or FABP5 or SLC27A4 or FABP4

2536. (arm)
   (6Z,9Z,12Z,15Z,18Z)-TPA -> pmet_HMR_0420  (extracellular)
   Genes: FABP3 or SLC27A1 or CD36 or SLC27A3 or FABP1 or FABP5 or SLC27A4 or FABP4

2537. (arm)
   (4Z,7Z,10Z,13Z,16Z)-DPA -> pmet_HMR_0424  (extracellular)
   Genes: FABP3 or SLC27A1 or CD36 or SLC27A3 or FABP1 or FABP5 or SLC27A4 or FABP4

2538. (arm)
   (11Z,14Z)-eicosadienoic acid -> pmet_HMR_0428  (extracellular)
   Genes: FABP3 or SLC27A1 or CD36 or SLC27A3 or FABP1 or FABP5 or SLC27A4 or FABP4

2539. (arm)
   (13Z,16Z)-docosadienoic acid -> pmet_HMR_0432  (extracellular)
   Genes: FABP3 or SLC27A1 or CD36 or SLC27A3 or FABP1 or FABP5 or SLC27A4 or FABP4

2540. (arm)
   10,13,16-docosatriynoic acid -> pmet_HMR_0436  (extracellular)
   Genes: FABP3 or SLC27A1 or CD36 or SLC27A3 or FABP1 or FABP5 or SLC27A4 or FABP4

2541. (arm)
   Na+ + palmitate -> pmet_HMR_8939  (extracellular)
   Genes: SLC27A1 or SLC27A3 or SLC27A4

2542. (arm)
   Na+ + oleate -> pmet_HMR_8940  (extracellular)
   Genes: SLC27A1 or SLC27A3 or SLC27A4

2543. (arm)
   Na+ + stearate -> pmet_HMR_8941  (extracellular)
   Genes: SLC27A1 or SLC27A3 or SLC27A4

2544. (arm)
   eicosanoate + Na+ -> pmet_HMR_8942  (extracellular)
   Genes: SLC27A1 or SLC27A3 or SLC27A4

2545. (arm)
   arachidonate + Na+ -> pmet_HMR_8943  (extracellular)
   Genes: SLC27A1 or SLC27A3 or SLC27A4

2546. (arm)
   adrenic acid + Na+ -> pmet_HMR_8944  (extracellular)
   Genes: SLC27A1 or SLC27A3 or SLC27A4

2547. (arm)
   DHA + Na+ -> pmet_HMR_8945  (extracellular)
   Genes: SLC27A1 or SLC27A3 or SLC27A4

2548. (arm)
   lignocerate + Na+ -> pmet_HMR_8946  (extracellular)
   Genes: SLC27A1 or SLC27A3 or SLC27A4

2549. (arm)
   Na+ + nervonic acid -> pmet_HMR_8947  (extracellular)
   Genes: SLC27A1 or SLC27A3 or SLC27A4

2550. (arm)
   ATP + H2O + propanoyl-CoA -> pmet_HMR_3008  (cytosol)
   Genes: IDH3G or ABCD1 or SLC6A8 or DUSP9 or SSR4 or BCAP31 or PLXNB3 or L1CAM

2551. (arm)
   ATP + H2O + palmitoyl-CoA -> pmet_HMR_3011  (cytosol)
   Genes: IDH3G or ABCD1 or SLC6A8 or DUSP9 or SSR4 or BCAP31 or PLXNB3 or L1CAM

2552. (arm)
   ATP + H2O + linoleoyl-CoA -> pmet_HMR_3013  (cytosol)
   Genes: IDH3G or ABCD1 or SLC6A8 or DUSP9 or SSR4 or BCAP31 or PLXNB3 or L1CAM

2553. (arm)
   arachidonyl-CoA + ATP + H2O -> pmet_HMR_3014  (cytosol)
   Genes: IDH3G or ABCD1 or SLC6A8 or DUSP9 or SSR4 or BCAP31 or PLXNB3 or L1CAM

2554. (arm)
   (13Z)-eicosenoyl-CoA + ATP + H2O -> pmet_HMR_3017  (cytosol)
   Genes: IDH3G or ABCD1 or SLC6A8 or DUSP9 or SSR4 or BCAP31 or PLXNB3 or L1CAM

2555. (arm)
   UTP -> pmet_HMR_7796  (cytosol)
   Genes: NUP160 or NUP133 or NUP37 or NUP50 or NUP188 or NUP93 or NUP88 or NUP98 or NUP107 or NUP155 or NUP43 or NUP153 or NUP85 or NUP214 or NUP210 or NUPL2 or NUP54 or NUP58 or RANBP2 or NUP205 or NUP35 or NUP62CL or NUP62

2556. (arm)
   ceramide pool -> pmet_HMR_0730  (cytosol)
   Genes: VAPA or COL4A3BP or VAPB or CSNK1G2

2557. (arm)
   glucose-6-phosphate -> pmet_HMR_4856  (cytosol)
   Genes: GPI or SLC37A4

2558. (reversible) (arm)
   L-lactate + NAD+ -> pmet_HMR_4281_REV  (peroxisome)
   Genes: LDHB or UEVLD

2559. (reversible) (arm)
   L-lactate + NAD+ -> pmet_HMR_4388_REV  (cytosol)
   Genes: LDHB or UEVLD

2560. (reversible) (arm)
   H2O + PEP -> pmet_HMR_4363_REV  (cytosol)
   Genes: ENO1 or ENO3 or ENO2

2561. (reversible) (arm)
   3-phospho-D-glycerate -> pmet_HMR_4365_REV  (cytosol)
   Genes: PGAM1 or BPGM or PGAM4

2562. (reversible) (arm)
   3-phospho-D-glycerate + ATP -> pmet_HMR_4368_REV  (cytosol)
   Genes: PGK1 or MIA3

2563. (reversible) (arm)
   fructose-1,6-bisphosphate -> pmet_HMR_4375_REV  (cytosol)
   Genes: ALDOC or ALDOA

2564. (reversible) (arm)
   glucose-6-phosphate -> pmet_HMR_4396_REV  (cytosol)
   Genes: PGM1 or PGM2

2565. (reversible) (arm)
   CTP + D-tagatose-6-phosphate -> pmet_HMR_4774_REV  (cytosol)
   Genes: PFKP or PFKL or PFKM

2566. (reversible) (arm)
   IDP + tagatose-1,6-bisphosphate -> pmet_HMR_4775_REV  (cytosol)
   Genes: PFKP or PFKL or PFKM

2567. (reversible) (arm)
   DHAP + glyceraldehyde -> pmet_HMR_8762_REV  (cytosol)
   Genes: ALDOC or ALDOA

2568. (reversible) (arm)
   glucose + H+ + NADPH -> pmet_HMR_4316_REV  (cytosol)
   Genes: AKR1B1 or AKR1B10

2569. (reversible) (arm)
   NADP+ + xylitol -> pmet_HMR_4592_REV  (cytosol)
   Genes: AKR1B1 or AKR1B10

2570. (reversible) (arm)
   D-lactaldehyde + GSH + NAD+ -> pmet_HMR_8502_REV  (cytosol)
   Genes: ADHFE1 or ADH6 or ADH5 or ADH4

2571. (reversible) (arm)
   ATP + CoA + propanoate -> pmet_HMR_0153_REV  (cytosol)
   Genes: ACSS3 or ACSS2 or ACSS1

2572. (reversible) (arm)
   acrylyl-CoA + FADH2 -> pmet_HMR_3212_REV  (mitochondria)
   Genes: ACAD10 or ACADM or ACADS or ACAD8 or ACAD9 or ACADSB or ACAD11

2573. (reversible) (arm)
   ATP + CoA + propanoate -> pmet_HMR_3797_REV  (mitochondria)
   Genes: ACSS3 or ACSS2 or ACSS1

2574. (reversible) (arm)
   CoA + propinol adenylate -> pmet_HMR_4331_REV  (cytosol)
   Genes: ACSS3 or ACSS2 or ACSS1

2575. (reversible) (arm)
   PPi + propinol adenylate -> pmet_HMR_4459_REV  (cytosol)
   Genes: ACSS3 or ACSS2 or ACSS1

2576. (reversible) (arm)
   PPi + propinol adenylate -> pmet_HMR_4460_REV  (mitochondria)
   Genes: ACSS3 or ACSS2 or ACSS1

2577. (reversible) (arm)
   H+ + NADPH + 3-oxopropionyl-CoA -> pmet_HMR_9804_REV  (mitochondria)
   Genes: HSD3B7 or DHRS2 or RDH10 or CBR4 or CTBP1 or RDH13 or BDH2 or HSD11B1L or HSD11B2 or WWOX or AKR1C1 or ADH5 or AKR1B10 or HSD17B11 or AKR1C4 or HSD17B8 or AKR1B15 or RDH14

2578. (reversible) (arm)
   acetoacetate + H+ + NADH -> pmet_HMR_4461_REV  (mitochondria)
   Genes: BDH1 or BDH2

2579. (reversible) (arm)
   2-oxobutyrate + H+ + NADH -> pmet_HMR_5351_REV  (cytosol)
   Genes: LDHB or UEVLD

2580. (reversible) (arm)
   ATP + ribose -> pmet_HMR_4350_REV  (cytosol)
   Genes: BABAM2 or RBKS

2581. (reversible) (arm)
   ribose-5-phosphate -> pmet_HMR_4354_REV  (cytosol)
   Genes: PGM1 or PGM2

2582. (reversible) (arm)
   ATP + sedoheptulose-7-phosphate -> pmet_HMR_4567_REV  (cytosol)
   Genes: PFKP or PFKL or PFKM

2583. (reversible) (arm)
   sedoheptulose-7-phosphate + UTP -> pmet_HMR_4568_REV  (cytosol)
   Genes: PFKP or PFKL or PFKM

2584. (reversible) (arm)
   2-deoxy-D-ribose-5-phosphate -> pmet_HMR_4710_REV  (cytosol)
   Genes: PGM2 or ST20

2585. (reversible) (arm)
   NAD+ + ribitol -> pmet_HMR_4841_REV  (cytosol)
   Genes: ALDH3B1 or ALDH3A1

2586. (reversible) (arm)
   glucose-6-phosphate + NAD+ -> pmet_HMR_8653_REV  (endoplasmic reticulum)
   Genes: H6PD or PGLS

2587. (reversible) (arm)
   AMP + ATP -> pmet_HMR_4002_REV  (cytosol)
   Genes: AK2 or AK6 or AK1 or AK4 [AK3] or AK9 or AK4

2588. (reversible) (arm)
   AMP + ATP -> pmet_HMR_4004_REV  (mitochondria)
   Genes: AK2 or AK6 or AK1 or AK4 [AK3] or AK9 or AK4

2589. (reversible) (arm)
   adenylosuccinate -> pmet_HMR_4412_REV  (cytosol)
   Genes: TNRC6B or ADSL

2590. (reversible) (arm)
   ATP + dAMP -> pmet_HMR_4480_REV  (cytosol)
   Genes: AK2 or ACADVL or AK6 or ACOX3 or AK1 or ACADM or AK4 [AK3] or ACAD8 or AK9 or AK4 or ACAD9

2591. (reversible) (arm)
   deoxyguanosine + Pi -> pmet_HMR_4603_REV  (cytosol)
   Genes: TYMP or PNP

2592. (reversible) (arm)
   deoxyadenosine + Pi -> pmet_HMR_4695_REV  (cytosol)
   Genes: TYMP or PNP

2593. (reversible) (arm)
   deoxyinosine + Pi -> pmet_HMR_4709_REV  (cytosol)
   Genes: TYMP or PNP

2594. (reversible) (arm)
   SAICAR -> pmet_HMR_4812_REV  (cytosol)
   Genes: TNRC6B or ADSL

2595. (reversible) (arm)
   ATP + GDP -> pmet_HMR_4016_REV  (cytosol)
   Genes: NME1-NME2 or NME3 or NME4 or NME7 or NME6 or NME1 or NME2

2596. (reversible) (arm)
   ATP + GDP -> pmet_HMR_4018_REV  (mitochondria)
   Genes: NME1-NME2 or NME3 or NME4 or NME7 or NME6 or NME1 or NME2

2597. (reversible) (arm)
   ATP + dADP -> pmet_HMR_4044_REV  (cytosol)
   Genes: NME1-NME2 or NME3 or NME4 or NME7 or NME6 or NME1 or NME2

2598. (reversible) (arm)
   ATP + IDP -> pmet_HMR_4291_REV  (cytosol)
   Genes: NME1-NME2 or NME3 or NME4 or NME7 or NME6 or NME1 or NME2

2599. (reversible) (arm)
   ATP + dGDP -> pmet_HMR_4570_REV  (cytosol)
   Genes: NME1-NME2 or NME3 or NME4 or NME7 or NME6 or NME1 or NME2

2600. (reversible) (arm)
   ATP + UDP -> pmet_HMR_4006_REV  (cytosol)
   Genes: NME1-NME2 or NME3 or NME4 or NME7 or NME6 or NME1 or NME2

2601. (reversible) (arm)
   ATP + CDP -> pmet_HMR_4028_REV  (cytosol)
   Genes: NME1-NME2 or NME3 or NME4 or NME7 or NME6 or NME1 or NME2

2602. (reversible) (arm)
   ATP + CDP -> pmet_HMR_4030_REV  (mitochondria)
   Genes: NME1-NME2 or NME3 or NME4 or NME7 or NME6 or NME1 or NME2

2603. (reversible) (arm)
   ATP + dCDP -> pmet_HMR_4670_REV  (cytosol)
   Genes: NME1-NME2 or NME3 or NME4 or NME7 or NME6 or NME1 or NME2

2604. (reversible) (arm)
   ATP + dUDP -> pmet_HMR_4673_REV  (cytosol)
   Genes: NME1-NME2 or NME3 or NME4 or NME7 or NME6 or NME1 or NME2

2605. (reversible) (arm)
   dATP + dTDP -> pmet_HMR_6614_REV  (cytosol)
   Genes: NME1-NME2 or NME3 or NME4 or NME7 or NME6 or NME1 or NME2

2606. (reversible) (arm)
   dATP + dTDP -> pmet_HMR_6615_REV  (mitochondria)
   Genes: NME1-NME2 or NME3 or NME4 or NME7 or NME6 or NME1 or NME2

2607. (reversible) (arm)
   dATP + dTDP -> pmet_HMR_6616_REV  (nucleus)
   Genes: NME1-NME2 or NME3 or NME4 or NME7 or NME6 or NME1 or NME2

2608. (reversible) (arm)
   ATP + dTDP -> pmet_HMR_4635_REV  (cytosol)
   Genes: NME1-NME2 or NME3 or NME4 or NME7 or NME6 or NME1 or NME2

2609. (reversible) (arm)
   Pi + thymidine -> pmet_HMR_4485_REV  (cytosol)
   Genes: TYMP or PNP

2610. (reversible) (arm)
   thioredoxin + UTP -> pmet_HMR_6621_REV  (mitochondria)
   Genes: RRM2B or TXN or RRM1 or RRM2

2611. (reversible) (arm)
   dTTP + pyruvate -> pmet_HMR_6627_REV  (cytosol)
   Genes: PKM or PKLR

2612. (reversible) (arm)
   ATP + dIDP -> pmet_HMR_7878_REV  (cytosol)
   Genes: NME1-NME2 or NME3 or NME4 or NME7 or NME6 or NME1 or NME2

2613. (reversible) (arm)
   glutamate + H2O + NAD+ -> pmet_HMR_3802_REV  (mitochondria)
   Genes: GLUD1 or GLUD2

2614. (reversible) (arm)
   glutamate + H2O + NADP+ -> pmet_HMR_3804_REV  (mitochondria)
   Genes: GLUD1 or GLUD2

2615. (reversible) (arm)
   argininosuccinate -> pmet_HMR_3813_REV  (cytosol)
   Genes: ASL or CRCP

2616. (reversible) (arm)
   proline + ubiquinone -> pmet_HMR_3838_REV  (mitochondria)
   Genes: PRODH or PRODH2

2617. (reversible) (arm)
   acetyl-CoA + spermine -> pmet_HMR_6930_REV  (peroxisome)
   Genes: SAT1 or SAT2

2618. (reversible) (arm)
   acetyl-CoA + spermidine -> pmet_HMR_6939_REV  (peroxisome)
   Genes: SAT1 or SAT2

2619. (reversible) (arm)
   ATP + creatine -> pmet_HMR_8427_REV  (mitochondria)
   Genes: CKM or CKMT2 or CKB or CKMT1A [CKMT1B]

2620. (reversible) (arm)
   3-phosphonooxypyruvate + H+ + NADH -> pmet_HMR_3839_REV  (cytosol)
   Genes: PHGDH or UBAC2

2621. (reversible) (arm)
   ADP + creatine-phosphate + 2 H+ -> pmet_HMR_4584_REV  (cytosol)
   Genes: CKM or CKMT2 or CKB or CKMT1A [CKMT1B]

2622. (reversible) (arm)
   dimethylglycine + H2O + NADP+ -> pmet_HMR_4700_REV  (cytosol)
   Genes: PDPR or DMGDH

2623. (reversible) (arm)
   dihydrolipoamide + NAD+ -> pmet_HMR_6409_REV  (mitochondria)
   Genes: DLD or GCSH or AMT or GLDC

2624. (reversible) (arm)
   dihydrolipoylprotein + NAD+ -> pmet_HMR_8437_REV  (mitochondria)
   Genes: DLD or GCSH or AMT or GLDC

2625. (reversible) (arm)
   S-[2-carboxy-1-(1H-imidazol-4-yl)ethyl]glutathione -> pmet_HMR_5337_REV  (cytosol)
   Genes: COX10 or ARID4B or DHDDS or UBIAD1 or TRMT12

2626. (reversible) (arm)
   acetate + S-[2-carboxy-1-(1H-imidazol-4-yl)ethyl]-L-cysteine -> pmet_HMR_5339_REV  (cytosol)
   Genes: SIRT2 or SIRT6 or ACER3 or SIRT1 or SIRT5 or OARD1 or ACY3 or MACROD1 or NAAA or SIRT3 or WDYHV1 or NTAN1 or SIRT7

2627. (reversible) (arm)
   H2O + NADP+ + phenylacetaldehyde -> pmet_HMR_4686_REV  (cytosol)
   Genes: ALDH3B1 or ALDH3A1

2628. (reversible) (arm)
   H2O + NADP+ + phenylacetaldehyde -> pmet_HMR_4687_REV  (mitochondria)
   Genes: ALDH3B1 or ALDH3A1

2629. (reversible) (arm)
   formylglutathione + H+ + NADH -> pmet_HMR_8530_REV  (cytosol)
   Genes: ADHFE1 or ADH6 or ADH5 or ADH4

2630. (reversible) (arm)
   AKG + kynurenine -> pmet_HMR_4222_REV  (cytosol)
   Genes: AADAT or KYAT3 or KYAT1

2631. (reversible) (arm)
   SAH + vanillylmandelate -> pmet_HMR_6755_REV  (cytosol)
   Genes: COMT or LRTOMT

2632. (reversible) (arm)
   3,4-dihydroxyphenylethyleneglycol + NAD+ -> pmet_HMR_6756_REV  (cytosol)
   Genes: ADHFE1 or ADH6 or ADH5 or ADH4

2633. (reversible) (arm)
   thyroxine + UDP-glucuronate -> pmet_HMR_6800_REV  (cytosol)
   Genes: UGT2B10 or UGT2A3 or UGT2B7 or UGT1A1

2634. (reversible) (arm)
   dopaminochrome + GSH -> pmet_HMR_6815_REV  (cytosol)
   Genes: MGST1 or GSTO2 or MGST2 or GSTZ1 or GSTM1 or GSTM3 or MGST3 or GSTO1 or GSTM4 or GSTA4 or ENSG00000184674 or GSTK1 or GSTM2 or GSTA1 or GSTA2

2635. (reversible) (arm)
   reverse triiodthyronine + UDP-glucuronate -> pmet_HMR_6836_REV  (cytosol)
   Genes: UGT2B10 or UGT2A3 or UGT2B7 or UGT1A1

2636. (reversible) (arm)
   H+ + mercaptopyruvate + NADH -> pmet_HMR_6519_REV  (cytosol)
   Genes: LDHB or UEVLD

2637. (reversible) (arm)
   sulfite + thiocyanate -> pmet_HMR_6520_REV  (mitochondria)
   Genes: MPST or TST

2638. (reversible) (arm)
   AKG + L-cysteate -> pmet_HMR_8066_REV  (cytosol)
   Genes: GOT1 or GOT2

2639. (reversible) (arm)
   3-hydroxypropionyl-CoA -> pmet_HMR_4735_REV  (mitochondria)
   Genes: HADHA or ECHS1

2640. (reversible) (arm)
   3 H2O + 3 NADP+ + selenide -> pmet_HMR_7131_REV  (cytosol)
   Genes: TXNRD2 or TXNRD3 or TXNRD1

2641. (reversible) (arm)
   adenosine + selenohomocysteine -> pmet_HMR_7136_REV  (cytosol)
   Genes: AHCY or AHCYL2 or AHCYL1

2642. (reversible) (arm)
   Pi + PPi + se-adenosylselenomethionine -> pmet_HMR_7139_REV  (cytosol)
   Genes: MAT2B or MAT1A or MAT2A

2643. (reversible) (arm)
   tiglyl-CoA + ubiquinol -> pmet_HMR_3783_REV  (mitochondria)
   Genes: ACADS or ACADSB

2644. (reversible) (arm)
   CoA + propinol adenylate -> pmet_HMR_3796_REV  (mitochondria)
   Genes: ACSS3 or ACSS2 or ACSS1

2645. (reversible) (arm)
   2-methylacetoacetyl-CoA + H+ + NADH -> pmet_HMR_3823_REV  (mitochondria)
   Genes: HSD17B10 or HADH

2646. (reversible) (arm)
   dimethylallyl-PP + farnesyl-PP -> pmet_HMR_1532_REV  (cytosol)
   Genes: GGPS1 or FDPS

2647. (reversible) (arm)
   GDP + itaconyl-CoA + Pi -> pmet_HMR_8662_REV  (mitochondria)
   Genes: SUCLA2 or SUCLG1 or SUCLG2

2648. (reversible) (arm)
   ATP + CoA + itaconate -> pmet_HMR_8663_REV  (mitochondria)
   Genes: SUCLA2 or SUCLG1 or SUCLG2

2649. (reversible) (arm)
   ATP + CoA + mesaconate -> pmet_HMR_8667_REV  (mitochondria)
   Genes: SUCLA2 or SUCLG1 or SUCLG2

2650. (reversible) (arm)
   GDP + mesaconyl-CoA + Pi -> pmet_HMR_8668_REV  (mitochondria)
   Genes: SUCLA2 or SUCLG1 or SUCLG2

2651. (reversible) (arm)
   GDP + Pi + succinyl-CoA -> pmet_HMR_4147_REV  (mitochondria)
   Genes: KANK1 or SUCLA2 or SUCLG1 or SUCLG2

2652. (reversible) (arm)
   ATP + CoA + succinate -> pmet_HMR_4152_REV  (mitochondria)
   Genes: SUCLA2 or SUCLG1 or SUCLG2

2653. (reversible) (arm)
   isocitrate -> pmet_HMR_4454_REV  (cytosol)
   Genes: ACO1 or IREB2

2654. (reversible) (arm)
   isocitrate -> pmet_HMR_4456_REV  (mitochondria)
   Genes: ACO2 or ACO1

2655. (reversible) (arm)
   citrate -> pmet_HMR_4458_REV  (mitochondria)
   Genes: ACO2 or ACO1

2656. (reversible) (arm)
   isocitrate + NADP+ -> pmet_HMR_4585_REV  (cytosol)
   Genes: IDH1 or IDH2

2657. (reversible) (arm)
   isocitrate + NADP+ -> pmet_HMR_4586_REV  (mitochondria)
   Genes: IDH1 or IDH2

2658. (reversible) (arm)
   isocitrate + NADP+ -> pmet_HMR_4587_REV  (peroxisome)
   Genes: IDH1 or IDH2

2659. (reversible) (arm)
   isocitrate + NAD+ -> pmet_HMR_4588_REV  (mitochondria)
   Genes: IDH1 or IDH2

2660. (reversible) (arm)
   isocitrate -> pmet_HMR_4589_REV  (mitochondria)
   Genes: ACO2 or ACO1

2661. (reversible) (arm)
   succinate + ubiquinone -> pmet_HMR_4652_REV  (mitochondria)
   Genes: SDHA or SDHB or SDHC or SDHD

2662. (reversible) (arm)
   FAD + succinate -> pmet_HMR_8743_REV  (mitochondria)
   Genes: SDHA or SDHB or SDHC or SDHD

2663. (reversible) (arm)
   DHAP + glycolaldehyde -> pmet_HMR_8773_REV  (cytosol)
   Genes: ALDOC or ALDOA

2664. (reversible) (arm)
   FAD + ubiquinol -> pmet_HMR_6911_REV  (mitochondria)
   Genes: ETFB or ETFA or SDHC or ETFDH

2665. (reversible) (arm)
   ATP + butyrate + CoA -> pmet_HMR_0156_REV  (cytosol)
   Genes: ACSM3 or ACSM2B or ACSM2A

2666. (reversible) (arm)
   ATP + CoA + valeric acid -> pmet_HMR_0165_REV  (cytosol)
   Genes: ACSM3 or ACSM2B or ACSM2A

2667. (reversible) (arm)
   ATP + CoA + hexanoic acid -> pmet_HMR_0168_REV  (cytosol)
   Genes: ACSM3 or ACSM2B or ACSM2A

2668. (reversible) (arm)
   ATP + CoA + heptylic acid -> pmet_HMR_0171_REV  (cytosol)
   Genes: ACSM3 or ACSM2B or ACSM2A

2669. (reversible) (arm)
   ATP + CoA + octanoic acid -> pmet_HMR_0174_REV  (cytosol)
   Genes: ACSM3 or ACSM2B or ACSM2A

2670. (reversible) (arm)
   ATP + CoA + nonanoic acid -> pmet_HMR_0177_REV  (cytosol)
   Genes: ACSM3 or ACSM2B or ACSM2A

2671. (reversible) (arm)
   ATP + CoA + decanoic acid -> pmet_HMR_0180_REV  (cytosol)
   Genes: ACSM3 or ACSM2B or ACSM2A

2672. (reversible) (arm)
   ATP + CoA + undecylic acid -> pmet_HMR_0184_REV  (cytosol)
   Genes: ACSM3 or ACSM2B or ACSM2A

2673. (reversible) (arm)
   ATP + CoA + lauric acid -> pmet_HMR_0188_REV  (cytosol)
   Genes: ACSL4 or ACSL3 or SLC27A2 or ACSL1 or ACSL6 or ACSL5

2674. (reversible) (arm)
   ATP + CoA + tridecylic acid -> pmet_HMR_0192_REV  (cytosol)
   Genes: ACSL4 or ACSL3 or SLC27A2 or ACSL1 or ACSL6 or ACSL5

2675. (reversible) (arm)
   ATP + CoA + myristic acid -> pmet_HMR_0196_REV  (cytosol)
   Genes: ACSL4 or ACSL3 or SLC27A2 or ACSL1 or ACSL6 or ACSL5

2676. (reversible) (arm)
   (9E)-tetradecenoyl-CoA + AMP + PPi -> pmet_HMR_0200_REV  (cytosol)
   Genes: ACSL4 or ACSL3 or SLC27A2 or ACSL1 or ACSL6 or ACSL5

2677. (reversible) (arm)
   (7Z)-tetradecenoyl-CoA + AMP + PPi -> pmet_HMR_0204_REV  (cytosol)
   Genes: ACSL4 or ACSL3 or SLC27A2 or ACSL1 or ACSL6 or ACSL5

2678. (reversible) (arm)
   ATP + CoA + physeteric acid -> pmet_HMR_0209_REV  (cytosol)
   Genes: ACSL4 or ACSL3 or SLC27A2 or ACSL1 or ACSL6 or ACSL5

2679. (reversible) (arm)
   ATP + CoA + pentadecylic acid -> pmet_HMR_0213_REV  (cytosol)
   Genes: ACSL4 or ACSL3 or SLC27A2 or ACSL1 or ACSL6 or ACSL5

2680. (reversible) (arm)
   ATP + CoA + palmitate -> pmet_HMR_0217_REV  (cytosol)
   Genes: ACSL4 or ACSL3 or SLC27A2 or ACSL1 or ACSL6 or ACSL5

2681. (reversible) (arm)
   ATP + CoA + palmitolate -> pmet_HMR_0226_REV  (cytosol)
   Genes: ACSL4 or ACSL3 or SLC27A2 or ACSL1 or ACSL6 or ACSL5

2682. (reversible) (arm)
   7-palmitoleic acid + ATP + CoA -> pmet_HMR_0233_REV  (cytosol)
   Genes: ACSL4 or ACSL3 or SLC27A2 or ACSL1 or ACSL6 or ACSL5

2683. (reversible) (arm)
   ATP + CoA + margaric acid -> pmet_HMR_0237_REV  (cytosol)
   Genes: ACSL4 or ACSL3 or SLC27A2 or ACSL1 or ACSL6 or ACSL5

2684. (reversible) (arm)
   (10Z)-heptadecenoyl-CoA + AMP + PPi -> pmet_HMR_0241_REV  (cytosol)
   Genes: ACSL4 or ACSL3 or SLC27A2 or ACSL1 or ACSL6 or ACSL5

2685. (reversible) (arm)
   9-heptadecylenic acid + ATP + CoA -> pmet_HMR_0245_REV  (cytosol)
   Genes: ACSL4 or ACSL3 or SLC27A2 or ACSL1 or ACSL6 or ACSL5

2686. (reversible) (arm)
   ATP + CoA + stearate -> pmet_HMR_0249_REV  (cytosol)
   Genes: ACSL4 or ACOT2 or ACSL3 or SLC27A2 or ACSL1 or ACSL6 or ACSL5

2687. (reversible) (arm)
   (13Z)-octadecenoyl-CoA + AMP + PPi -> pmet_HMR_0255_REV  (cytosol)
   Genes: ACSL4 or ACSL3 or SLC27A2 or ACSL1 or ACSL6 or ACSL5

2688. (reversible) (arm)
   ATP + cis-vaccenic acid + CoA -> pmet_HMR_0259_REV  (cytosol)
   Genes: ACSL4 or ACSL3 or SLC27A2 or ACSL1 or ACSL6 or ACSL5

2689. (reversible) (arm)
   ATP + CoA + elaidate -> pmet_HMR_0267_REV  (cytosol)
   Genes: ACSL4 or ACSL3 or SLC27A2 or ACSL1 or ACSL6 or ACSL5

2690. (reversible) (arm)
   (7Z)-octadecenoic acid + ATP + CoA -> pmet_HMR_0271_REV  (cytosol)
   Genes: ACSL4 or ACSL3 or SLC27A2 or ACSL1 or ACSL6 or ACSL5

2691. (reversible) (arm)
   (6Z,9Z)-octadecadienoyl-CoA + AMP + PPi -> pmet_HMR_0275_REV  (cytosol)
   Genes: ACSL4 or ACSL3 or SLC27A2 or ACSL1 or ACSL6 or ACSL5

2692. (reversible) (arm)
   ATP + CoA + nonadecylic acid -> pmet_HMR_0279_REV  (cytosol)
   Genes: ACSL4 or ACSL3 or SLC27A2 or ACSL1 or ACSL6 or ACSL5

2693. (reversible) (arm)
   ATP + CoA + eicosanoate -> pmet_HMR_0283_REV  (cytosol)
   Genes: ACSL4 or ACSL3 or SLC27A2 or ACSL1 or ACSL6 or ACSL5

2694. (reversible) (arm)
   (13Z)-eicosenoyl-CoA + AMP + PPi -> pmet_HMR_0289_REV  (cytosol)
   Genes: ACSL4 or ACSL3 or SLC27A2 or ACSL1 or ACSL6 or ACSL5

2695. (reversible) (arm)
   ATP + cis-gondoic acid + CoA -> pmet_HMR_0293_REV  (cytosol)
   Genes: ACSL4 or ACSL3 or SLC27A2 or ACSL1 or ACSL6 or ACSL5

2696. (reversible) (arm)
   9-eicosenoyl-CoA + AMP + PPi -> pmet_HMR_0297_REV  (cytosol)
   Genes: ACSL4 or ACSL3 or SLC27A2 or ACSL1 or ACSL6 or ACSL5

2697. (reversible) (arm)
   8,11-eicosadienoic acid + ATP + CoA -> pmet_HMR_0301_REV  (cytosol)
   Genes: ACSL4 or ACSL3 or SLC27A2 or ACSL1 or ACSL6 or ACSL5

2698. (reversible) (arm)
   ATP + CoA + mead acid -> pmet_HMR_0305_REV  (cytosol)
   Genes: ACSL4 or ACSL3 or SLC27A2 or ACSL1 or ACSL6 or ACSL5

2699. (reversible) (arm)
   ATP + CoA + henicosanoic acid -> pmet_HMR_0309_REV  (cytosol)
   Genes: ACSL4 or ACSL3 or SLC27A2 or ACSL1 or ACSL6 or ACSL5

2700. (reversible) (arm)
   ATP + behenic acid + CoA -> pmet_HMR_0313_REV  (cytosol)
   Genes: ACSL4 or ACSL3 or SLC27A2 or ACSL1 or ACSL6 or ACSL5

2701. (reversible) (arm)
   ATP + cis-erucic acid + CoA -> pmet_HMR_0319_REV  (cytosol)
   Genes: ACSL4 or ACSL3 or SLC27A2 or ACSL1 or ACSL6 or ACSL5

2702. (reversible) (arm)
   ATP + cis-cetoleic acid + CoA -> pmet_HMR_0323_REV  (cytosol)
   Genes: ACSL4 or ACSL3 or SLC27A2 or ACSL1 or ACSL6 or ACSL5

2703. (reversible) (arm)
   ATP + CoA + tricosanoic acid -> pmet_HMR_0327_REV  (cytosol)
   Genes: ACSL4 or ACSL3 or SLC27A2 or ACSL1 or ACSL6 or ACSL5

2704. (reversible) (arm)
   ATP + CoA + lignocerate -> pmet_HMR_0331_REV  (cytosol)
   Genes: ACSL4 or ACSL3 or SLC27A2 or ACSL1 or ACSL6 or ACSL5

2705. (reversible) (arm)
   ATP + CoA + nervonic acid -> pmet_HMR_0337_REV  (cytosol)
   Genes: ACSL4 or ACSL3 or SLC27A2 or ACSL1 or ACSL6 or ACSL5

2706. (reversible) (arm)
   ATP + cerotic acid + CoA -> pmet_HMR_0341_REV  (cytosol)
   Genes: ACSL4 or ACSL3 or SLC27A2 or ACSL1 or ACSL6 or ACSL5

2707. (reversible) (arm)
   ATP + CoA + ximenic acid -> pmet_HMR_0345_REV  (cytosol)
   Genes: ACSL4 or ACSL3 or SLC27A2 or ACSL1 or ACSL6 or ACSL5

2708. (reversible) (arm)
   ATP + CoA + linolenate -> pmet_HMR_0349_REV  (cytosol)
   Genes: ACSL4 or ACSL3 or SLC27A2 or ACSL1 or ACSL6 or ACSL5

2709. (reversible) (arm)
   ATP + CoA + stearidonic acid -> pmet_HMR_0353_REV  (cytosol)
   Genes: ACSL4 or ACSL3 or SLC27A2 or ACSL1 or ACSL6 or ACSL5

2710. (reversible) (arm)
   ATP + CoA + omega-3-arachidonic acid -> pmet_HMR_0357_REV  (cytosol)
   Genes: ACSL4 or ACSL3 or SLC27A2 or ACSL1 or ACSL6 or ACSL5

2711. (reversible) (arm)
   ATP + CoA + EPA -> pmet_HMR_0361_REV  (cytosol)
   Genes: ACSL4 or ACSL3 or SLC27A2 or ACSL1 or ACSL6 or ACSL5

2712. (reversible) (arm)
   ATP + CoA + DPA -> pmet_HMR_0365_REV  (cytosol)
   Genes: ACSL4 or ACSL3 or SLC27A2 or ACSL1 or ACSL6 or ACSL5

2713. (reversible) (arm)
   (9Z,12Z,15Z,18Z,21Z)-tetracosapentaenoyl-CoA + AMP + PPi -> pmet_HMR_0369_REV  (cytosol)
   Genes: ACSL4 or ACSL3 or SLC27A2 or ACSL1 or ACSL6 or ACSL5

2714. (reversible) (arm)
   (6Z,9Z,12Z,15Z,18Z,21Z)-tetracosahexaenoyl-CoA + AMP + PPi -> pmet_HMR_0373_REV  (cytosol)
   Genes: ACSL4 or ACSL3 or SLC27A2 or ACSL1 or ACSL6 or ACSL5

2715. (reversible) (arm)
   ATP + CoA + DHA -> pmet_HMR_0377_REV  (cytosol)
   Genes: ACSL4 or ACSL3 or SLC27A2 or ACSL1 or ACSL6 or ACSL5

2716. (reversible) (arm)
   (11Z,14Z,17Z)-eicosatrienoyl-CoA + AMP + PPi -> pmet_HMR_0381_REV  (cytosol)
   Genes: ACSL4 or ACSL3 or SLC27A2 or ACSL1 or ACSL6 or ACSL5

2717. (reversible) (arm)
   13,16,19-docosatrienoyl-CoA + AMP + PPi -> pmet_HMR_0385_REV  (cytosol)
   Genes: ACSL4 or ACSL3 or SLC27A2 or ACSL1 or ACSL6 or ACSL5

2718. (reversible) (arm)
   10,13,16,19-docosatetraenoyl-CoA + AMP + PPi -> pmet_HMR_0389_REV  (cytosol)
   Genes: ACSL4 or ACSL3 or SLC27A2 or ACSL1 or ACSL6 or ACSL5

2719. (reversible) (arm)
   12,15,18,21-tetracosatetraenoyl-CoA + AMP + PPi -> pmet_HMR_0393_REV  (cytosol)
   Genes: ACSL4 or ACSL3 or SLC27A2 or ACSL1 or ACSL6 or ACSL5

2720. (reversible) (arm)
   ATP + CoA + linoleate -> pmet_HMR_0397_REV  (cytosol)
   Genes: ACSL4 or ACSL3 or SLC27A2 or ACSL1 or ACSL6 or ACSL5

2721. (reversible) (arm)
   ATP + CoA + gamma-linolenate -> pmet_HMR_0401_REV  (cytosol)
   Genes: ACSL4 or ACSL3 or SLC27A2 or ACSL1 or ACSL6 or ACSL5

2722. (reversible) (arm)
   ATP + CoA + dihomo-gamma-linolenate -> pmet_HMR_0405_REV  (cytosol)
   Genes: ACSL4 or ACSL3 or SLC27A2 or ACSL1 or ACSL6 or ACSL5

2723. (reversible) (arm)
   arachidonate + ATP + CoA -> pmet_HMR_0409_REV  (cytosol)
   Genes: ACSL4 or ACSL3 or SLC27A2 or ACSL1 or ACSL6 or ACSL5

2724. (reversible) (arm)
   adrenic acid + ATP + CoA -> pmet_HMR_0413_REV  (cytosol)
   Genes: ACSL4 or ACSL3 or SLC27A2 or ACSL1 or ACSL6 or ACSL5

2725. (reversible) (arm)
   (9Z,12Z,15Z,18Z)-tetracosatetraenoyl-CoA + AMP + PPi -> pmet_HMR_0417_REV  (cytosol)
   Genes: ACSL4 or ACSL3 or SLC27A2 or ACSL1 or ACSL6 or ACSL5

2726. (reversible) (arm)
   (6Z,9Z,12Z,15Z,18Z)-tetracosapentaenoyl-CoA + AMP + PPi -> pmet_HMR_0421_REV  (cytosol)
   Genes: ACSL4 or ACSL3 or SLC27A2 or ACSL1 or ACSL6 or ACSL5

2727. (reversible) (arm)
   (4Z,7Z,10Z,13Z,16Z)-docosapentaenoyl-CoA + AMP + PPi -> pmet_HMR_0425_REV  (cytosol)
   Genes: ACSL4 or ACSL3 or SLC27A2 or ACSL1 or ACSL6 or ACSL5

2728. (reversible) (arm)
   (11Z,14Z)-eicosadienoyl-CoA + AMP + PPi -> pmet_HMR_0429_REV  (cytosol)
   Genes: ACSL4 or ACSL3 or SLC27A2 or ACSL1 or ACSL6 or ACSL5

2729. (reversible) (arm)
   (13Z,16Z)-docosadienoyl-CoA + AMP + PPi -> pmet_HMR_0433_REV  (cytosol)
   Genes: ACSL4 or ACSL3 or SLC27A2 or ACSL1 or ACSL6 or ACSL5

2730. (reversible) (arm)
   10,13,16-docosatriynoic acid + ATP + CoA -> pmet_HMR_0437_REV  (cytosol)
   Genes: ACSL4 or ACSL3 or SLC27A2 or ACSL1 or ACSL6 or ACSL5

2731. (reversible) (arm)
   ATP + CoA + lauric acid -> pmet_HMR_2942_REV  (endoplasmic reticulum)
   Genes: ACSL4 or ACSL3 or SLC27A2 or ACSL1 or ACSL6 or ACSL5

2732. (reversible) (arm)
   ATP + CoA + tridecylic acid -> pmet_HMR_2943_REV  (endoplasmic reticulum)
   Genes: ACSL4 or ACSL3 or SLC27A2 or ACSL1 or ACSL6 or ACSL5

2733. (reversible) (arm)
   ATP + CoA + myristic acid -> pmet_HMR_2944_REV  (endoplasmic reticulum)
   Genes: ACSL4 or ACSL3 or SLC27A2 or ACSL1 or ACSL6 or ACSL5

2734. (reversible) (arm)
   ATP + CoA + physeteric acid -> pmet_HMR_2945_REV  (endoplasmic reticulum)
   Genes: ACSL4 or ACSL3 or SLC27A2 or ACSL1 or ACSL6 or ACSL5

2735. (reversible) (arm)
   (9E)-tetradecenoyl-CoA + AMP + PPi -> pmet_HMR_2946_REV  (endoplasmic reticulum)
   Genes: ACSL4 or ACSL3 or SLC27A2 or ACSL1 or ACSL6 or ACSL5

2736. (reversible) (arm)
   (7Z)-tetradecenoyl-CoA + AMP + PPi -> pmet_HMR_2947_REV  (endoplasmic reticulum)
   Genes: ACSL4 or ACSL3 or SLC27A2 or ACSL1 or ACSL6 or ACSL5

2737. (reversible) (arm)
   ATP + CoA + pentadecylic acid -> pmet_HMR_2948_REV  (endoplasmic reticulum)
   Genes: ACSL4 or ACSL3 or SLC27A2 or ACSL1 or ACSL6 or ACSL5

2738. (reversible) (arm)
   ATP + CoA + palmitate -> pmet_HMR_2949_REV  (endoplasmic reticulum)
   Genes: ACSL4 or ACSL3 or SLC27A2 or ACSL1 or ACSL6 or ACSL5

2739. (reversible) (arm)
   7-palmitoleic acid + ATP + CoA -> pmet_HMR_2951_REV  (endoplasmic reticulum)
   Genes: ACSL4 or ACSL3 or SLC27A2 or ACSL1 or ACSL6 or ACSL5

2740. (reversible) (arm)
   ATP + CoA + palmitolate -> pmet_HMR_2952_REV  (endoplasmic reticulum)
   Genes: ACSL4 or ACSL3 or SLC27A2 or ACSL1 or ACSL6 or ACSL5

2741. (reversible) (arm)
   ATP + CoA + margaric acid -> pmet_HMR_2954_REV  (endoplasmic reticulum)
   Genes: ACSL4 or ACSL3 or SLC27A2 or ACSL1 or ACSL6 or ACSL5

2742. (reversible) (arm)
   (10Z)-heptadecenoyl-CoA + AMP + PPi -> pmet_HMR_2955_REV  (endoplasmic reticulum)
   Genes: ACSL4 or ACSL3 or SLC27A2 or ACSL1 or ACSL6 or ACSL5

2743. (reversible) (arm)
   9-heptadecylenic acid + ATP + CoA -> pmet_HMR_2956_REV  (endoplasmic reticulum)
   Genes: ACSL4 or ACSL3 or SLC27A2 or ACSL1 or ACSL6 or ACSL5

2744. (reversible) (arm)
   ATP + CoA + stearate -> pmet_HMR_2957_REV  (endoplasmic reticulum)
   Genes: ACSL4 or ACOT2 or ACSL3 or SLC27A2 or ACSL1 or ACSL6 or ACSL5

2745. (reversible) (arm)
   ATP + CoA + elaidate -> pmet_HMR_2961_REV  (endoplasmic reticulum)
   Genes: ACSL4 or ACSL3 or SLC27A2 or ACSL1 or ACSL6 or ACSL5

2746. (reversible) (arm)
   (13Z)-octadecenoyl-CoA + AMP + PPi -> pmet_HMR_2962_REV  (endoplasmic reticulum)
   Genes: ACSL4 or ACSL3 or SLC27A2 or ACSL1 or ACSL6 or ACSL5

2747. (reversible) (arm)
   ATP + cis-vaccenic acid + CoA -> pmet_HMR_2963_REV  (endoplasmic reticulum)
   Genes: ACSL4 or ACSL3 or SLC27A2 or ACSL1 or ACSL6 or ACSL5

2748. (reversible) (arm)
   (6Z,9Z)-octadecadienoyl-CoA + AMP + PPi -> pmet_HMR_2964_REV  (endoplasmic reticulum)
   Genes: ACSL4 or ACSL3 or SLC27A2 or ACSL1 or ACSL6 or ACSL5

2749. (reversible) (arm)
   ATP + CoA + nonadecylic acid -> pmet_HMR_2965_REV  (endoplasmic reticulum)
   Genes: ACSL4 or ACSL3 or SLC27A2 or ACSL1 or ACSL6 or ACSL5

2750. (reversible) (arm)
   ATP + CoA + eicosanoate -> pmet_HMR_2966_REV  (endoplasmic reticulum)
   Genes: ACSL4 or ACSL3 or SLC27A2 or ACSL1 or ACSL6 or ACSL5

2751. (reversible) (arm)
   ATP + cis-gondoic acid + CoA -> pmet_HMR_2967_REV  (endoplasmic reticulum)
   Genes: ACSL4 or ACSL3 or SLC27A2 or ACSL1 or ACSL6 or ACSL5

2752. (reversible) (arm)
   (13Z)-eicosenoyl-CoA + AMP + PPi -> pmet_HMR_2968_REV  (endoplasmic reticulum)
   Genes: ACSL4 or ACSL3 or SLC27A2 or ACSL1 or ACSL6 or ACSL5

2753. (reversible) (arm)
   9-eicosenoyl-CoA + AMP + PPi -> pmet_HMR_2969_REV  (endoplasmic reticulum)
   Genes: ACSL4 or ACSL3 or SLC27A2 or ACSL1 or ACSL6 or ACSL5

2754. (reversible) (arm)
   8,11-eicosadienoic acid + ATP + CoA -> pmet_HMR_2970_REV  (endoplasmic reticulum)
   Genes: ACSL4 or ACSL3 or SLC27A2 or ACSL1 or ACSL6 or ACSL5

2755. (reversible) (arm)
   ATP + CoA + mead acid -> pmet_HMR_2971_REV  (endoplasmic reticulum)
   Genes: ACSL4 or ACSL3 or SLC27A2 or ACSL1 or ACSL6 or ACSL5

2756. (reversible) (arm)
   ATP + CoA + henicosanoic acid -> pmet_HMR_2972_REV  (endoplasmic reticulum)
   Genes: ACSL4 or ACSL3 or SLC27A2 or ACSL1 or ACSL6 or ACSL5

2757. (reversible) (arm)
   ATP + behenic acid + CoA -> pmet_HMR_2973_REV  (endoplasmic reticulum)
   Genes: ACSL4 or ACSL3 or SLC27A2 or ACSL1 or ACSL6 or ACSL5

2758. (reversible) (arm)
   ATP + cis-erucic acid + CoA -> pmet_HMR_2974_REV  (endoplasmic reticulum)
   Genes: ACSL4 or ACSL3 or SLC27A2 or ACSL1 or ACSL6 or ACSL5

2759. (reversible) (arm)
   ATP + cis-cetoleic acid + CoA -> pmet_HMR_2975_REV  (endoplasmic reticulum)
   Genes: ACSL4 or ACSL3 or SLC27A2 or ACSL1 or ACSL6 or ACSL5

2760. (reversible) (arm)
   ATP + CoA + tricosanoic acid -> pmet_HMR_2976_REV  (endoplasmic reticulum)
   Genes: ACSL4 or ACSL3 or SLC27A2 or ACSL1 or ACSL6 or ACSL5

2761. (reversible) (arm)
   ATP + CoA + lignocerate -> pmet_HMR_2977_REV  (endoplasmic reticulum)
   Genes: ACSL4 or ACSL3 or SLC27A2 or ACSL1 or ACSL6 or ACSL5

2762. (reversible) (arm)
   ATP + CoA + nervonic acid -> pmet_HMR_2978_REV  (endoplasmic reticulum)
   Genes: ACSL4 or ACSL3 or SLC27A2 or ACSL1 or ACSL6 or ACSL5

2763. (reversible) (arm)
   ATP + cerotic acid + CoA -> pmet_HMR_2979_REV  (endoplasmic reticulum)
   Genes: ACSL4 or ACSL3 or SLC27A2 or ACSL1 or ACSL6 or ACSL5

2764. (reversible) (arm)
   ATP + CoA + ximenic acid -> pmet_HMR_2980_REV  (endoplasmic reticulum)
   Genes: ACSL4 or ACSL3 or SLC27A2 or ACSL1 or ACSL6 or ACSL5

2765. (reversible) (arm)
   ATP + CoA + linolenate -> pmet_HMR_2981_REV  (endoplasmic reticulum)
   Genes: ACSL4 or ACSL3 or SLC27A2 or ACSL1 or ACSL6 or ACSL5

2766. (reversible) (arm)
   ATP + CoA + stearidonic acid -> pmet_HMR_2982_REV  (endoplasmic reticulum)
   Genes: ACSL4 or ACSL3 or SLC27A2 or ACSL1 or ACSL6 or ACSL5

2767. (reversible) (arm)
   ATP + CoA + omega-3-arachidonic acid -> pmet_HMR_2983_REV  (endoplasmic reticulum)
   Genes: ACSL4 or ACSL3 or SLC27A2 or ACSL1 or ACSL6 or ACSL5

2768. (reversible) (arm)
   ATP + CoA + EPA -> pmet_HMR_2984_REV  (endoplasmic reticulum)
   Genes: ACSL4 or ACSL3 or SLC27A2 or ACSL1 or ACSL6 or ACSL5

2769. (reversible) (arm)
   ATP + CoA + DPA -> pmet_HMR_2985_REV  (endoplasmic reticulum)
   Genes: ACSL4 or ACSL3 or SLC27A2 or ACSL1 or ACSL6 or ACSL5

2770. (reversible) (arm)
   (9Z,12Z,15Z,18Z,21Z)-tetracosapentaenoyl-CoA + AMP + PPi -> pmet_HMR_2986_REV  (endoplasmic reticulum)
   Genes: ACSL4 or ACSL3 or SLC27A2 or ACSL1 or ACSL6 or ACSL5

2771. (reversible) (arm)
   (6Z,9Z,12Z,15Z,18Z,21Z)-tetracosahexaenoyl-CoA + AMP + PPi -> pmet_HMR_2987_REV  (endoplasmic reticulum)
   Genes: ACSL4 or ACSL3 or SLC27A2 or ACSL1 or ACSL6 or ACSL5

2772. (reversible) (arm)
   ATP + CoA + DHA -> pmet_HMR_2988_REV  (endoplasmic reticulum)
   Genes: ACSL4 or ACSL3 or SLC27A2 or ACSL1 or ACSL6 or ACSL5

2773. (reversible) (arm)
   (11Z,14Z,17Z)-eicosatrienoyl-CoA + AMP + PPi -> pmet_HMR_2989_REV  (endoplasmic reticulum)
   Genes: ACSL4 or ACSL3 or SLC27A2 or ACSL1 or ACSL6 or ACSL5

2774. (reversible) (arm)
   13,16,19-docosatrienoyl-CoA + AMP + PPi -> pmet_HMR_2990_REV  (endoplasmic reticulum)
   Genes: ACSL4 or ACSL3 or SLC27A2 or ACSL1 or ACSL6 or ACSL5

2775. (reversible) (arm)
   ATP + CoA + linoleate -> pmet_HMR_2991_REV  (endoplasmic reticulum)
   Genes: ACSL4 or ACSL3 or SLC27A2 or ACSL1 or ACSL6 or ACSL5

2776. (reversible) (arm)
   ATP + CoA + gamma-linolenate -> pmet_HMR_2992_REV  (endoplasmic reticulum)
   Genes: ACSL4 or ACSL3 or SLC27A2 or ACSL1 or ACSL6 or ACSL5

2777. (reversible) (arm)
   ATP + CoA + dihomo-gamma-linolenate -> pmet_HMR_2994_REV  (endoplasmic reticulum)
   Genes: ACSL4 or ACSL3 or SLC27A2 or ACSL1 or ACSL6 or ACSL5

2778. (reversible) (arm)
   arachidonate + ATP + CoA -> pmet_HMR_2996_REV  (endoplasmic reticulum)
   Genes: ACSL4 or ACSL3 or SLC27A2 or ACSL1 or ACSL6 or ACSL5

2779. (reversible) (arm)
   adrenic acid + ATP + CoA -> pmet_HMR_2998_REV  (endoplasmic reticulum)
   Genes: ACSL4 or ACSL3 or SLC27A2 or ACSL1 or ACSL6 or ACSL5

2780. (reversible) (arm)
   (9Z,12Z,15Z,18Z)-tetracosatetraenoyl-CoA + AMP + PPi -> pmet_HMR_2999_REV  (endoplasmic reticulum)
   Genes: ACSL4 or ACSL3 or SLC27A2 or ACSL1 or ACSL6 or ACSL5

2781. (reversible) (arm)
   (6Z,9Z,12Z,15Z,18Z)-tetracosapentaenoyl-CoA + AMP + PPi -> pmet_HMR_3000_REV  (endoplasmic reticulum)
   Genes: ACSL4 or ACSL3 or SLC27A2 or ACSL1 or ACSL6 or ACSL5

2782. (reversible) (arm)
   (4Z,7Z,10Z,13Z,16Z)-docosapentaenoyl-CoA + AMP + PPi -> pmet_HMR_3001_REV  (endoplasmic reticulum)
   Genes: ACSL4 or ACSL3 or SLC27A2 or ACSL1 or ACSL6 or ACSL5

2783. (reversible) (arm)
   (11Z,14Z)-eicosadienoyl-CoA + AMP + PPi -> pmet_HMR_3002_REV  (endoplasmic reticulum)
   Genes: ACSL4 or ACSL3 or SLC27A2 or ACSL1 or ACSL6 or ACSL5

2784. (reversible) (arm)
   (13Z,16Z)-docosadienoyl-CoA + AMP + PPi -> pmet_HMR_3003_REV  (endoplasmic reticulum)
   Genes: ACSL4 or ACSL3 or SLC27A2 or ACSL1 or ACSL6 or ACSL5

2785. (reversible) (arm)
   9,10-hydroxyoctadec-12(Z)-enoate -> pmet_HMR_2459_REV  (cytosol)
   Genes: EPHX2 or EPHX1

2786. (reversible) (arm)
   9,10-hydroxyoctadec-12(Z)-enoate -> pmet_HMR_2460_REV  (endoplasmic reticulum)
   Genes: EPHX2 or EPHX1

2787. (reversible) (arm)
   9,10-hydroxyoctadec-12(Z)-enoate + UDP-glucuronate -> pmet_HMR_2463_REV  (cytosol)
   Genes: UGT2B10 or UGT2A3 or UGT2B7 or UGT1A1

2788. (reversible) (arm)
   12,13-hydroxyoctadec-9(z)-enoate -> pmet_HMR_2465_REV  (cytosol)
   Genes: EPHX2 or EPHX1

2789. (reversible) (arm)
   12,13-hydroxyoctadec-9(z)-enoate -> pmet_HMR_2466_REV  (endoplasmic reticulum)
   Genes: EPHX2 or EPHX1

2790. (reversible) (arm)
   12-hydroxy-13-O-D-glucuronoside-octadec-(9Z)-enoate + UDP -> pmet_HMR_2467_REV  (cytosol)
   Genes: UGT2B10 or UGT2A3 or UGT2B7 or UGT1A1